One subsystem of KBase model GCF_000835165.1, a genome-scale metabolic model of Corynebacterium marinum DSM 44953: 72 reactions and 8 genes.
The model file names no subsystems; reactions are grouped by the subsystem or pathway that their identifiers have in BiGG, VMH, KEGG or MetaCyc, so a group may be only a fragment of its pathway.

1. Lysophospholipase L1 (2-acylglycerophosphoethanolamine, n-C16:1) (periplasm), EC 3.1.1.5
   H2O + 1-Acyl-sn-glycero-3-phosphoethanolamine hexadec-9-enoyl ⇌ H+ + Glycerophosphoethanolamine + hexadecenoate  (cytosol)
   Genes: B840_RS07645

2. Lysophospholipase L2 (2-acylglycerophosphoethanolamine, n-C12:0), EC 3.1.1.5
   H2O + 2-Acyl-sn-glycero-3-phosphoethanolamine dodecanoyl ⇌ H+ + Glycerophosphoethanolamine + ddca  (cytosol)
   Genes: B840_RS07645

3. Lysophospholipase L1 (2-acylglycerophosphoethanolamine, n-C18:1) (periplasm), EC 3.1.1.5
   H2O + L-2-Lysophosphatidylethanolamine ⇌ H+ + Glycerophosphoethanolamine + octadecenoate  (cytosol)
   Genes: B840_RS07645

4. Lysophospholipase L2 (2-acylglycerophosphoethanolamine, n-C16:0), EC 3.1.1.5
   H2O + 2-Acyl-sn-glycero-3-phosphoethanolamine (n-C16:0) ⇌ H+ + Palmitate + Glycerophosphoethanolamine  (cytosol)
   Genes: B840_RS07645

5. Lysophospholipase L1 (2-acylglycerophosphotidate, n-C16:0) (periplasm), EC 3.1.1.5
   H2O + 1-hexadecanoyl-sn-glycerol 3-phosphate ⇌ 2 H+ + Glycerol-3-phosphate + Palmitate  (cytosol)
   Genes: B840_RS07645

6. Lysophospholipase L2 (2-acylglycerophosphotidate, n-C12:0), EC 3.1.1.5
   H2O + 2-dodecanoyl-sn-glycerol 3-phosphate ⇌ 2 H+ + Glycerol-3-phosphate + ddca  (cytosol)
   Genes: B840_RS07645

7. Lysophospholipase L1 (2-acylglycerophosphotidate, n-C12:0) (periplasm), EC 3.1.1.5
   H2O + 1-dodecanoyl-sn-glycerol 3-phosphate ⇌ H+ + Glycerol-3-phosphate + ddca  (cytosol)
   Genes: B840_RS07645

8. Lysophospholipase L2 (2-acylglycerophosphotidate, n-C18:1), EC 3.1.1.5
   H2O + 2-octadec-11-enoyl-sn-glycerol 3-phosphate ⇌ 2 H+ + Glycerol-3-phosphate + octadecenoate  (cytosol)
   Genes: B840_RS07645

9. Lysophospholipase L1 (2-acylglycerophosphotidate, n-C18:1) (periplasm), EC 3.1.1.5
   H2O + 1-octadec-11-enoyl-sn-glycerol 3-phosphate ⇌ 2 H+ + Glycerol-3-phosphate + octadecenoate  (cytosol)
   Genes: B840_RS07645

10. sn-Glycerol-3-phosphate:NADP+ 2-oxidoreductase, EC 1.1.1.94
   NADP + Glycerol-3-phosphate ⇌ NADPH + H+ + Glycerone-phosphate  (cytosol)
   Genes: B840_RS05450
   KEGG R00844

11. sn-Glycerol-3-phosphate:NAD+ 2-oxidoreductase, EC 1.1.1.8, 1.1.1.94
   NAD + Glycerol-3-phosphate ⇌ NADH + H+ + Glycerone-phosphate  (cytosol)
   Genes: B840_RS05450
   KEGG R00842

12. Phosphatidylglycerol synthase (n-C16:0), EC 2.7.8.5
   Glycerol-3-phosphate + CDP-1,2-dihexadecanoylglycerol ⇌ CMP + Phosphatidylglycerophosphate dihexadecanoyl  (cytosol)
   Genes: B840_RS06950 and B840_RS07450

13. Phosphatidylglycerol synthase (n-C18:1), EC 2.7.8.5
   Glycerol-3-phosphate + CDP-1,2-dioctadec-11-enoylglycerol ⇌ CMP + Phosphatidylglycerophosphate dioctadec-11-enoyl  (cytosol)
   Genes: B840_RS06950 and B840_RS07450

14. Lysophospholipase L2 (2-acylglycerophosphotidate, n-C18:0), EC 3.1.1.5
   H2O + 2-octadecanoyl-sn-glycerol 3-phosphate ⇌ 2 H+ + Glycerol-3-phosphate + ocdca  (cytosol)
   Genes: B840_RS07645

15. Lysophospholipase L1 (2-acylglycerophosphotidate, n-C18:0) (periplasm), EC 3.1.1.5
   H2O + 1-octadecanoyl-sn-glycerol 3-phosphate ⇌ H+ + Glycerol-3-phosphate + ocdca  (cytosol)
   Genes: B840_RS07645

16. Lysophospholipase L2 (2-acylglycerophosphotidate, n-C16:1), EC 3.1.1.5
   H2O + 2-hexadec-9-enoyl-sn-glycerol 3-phosphate ⇌ 2 H+ + Glycerol-3-phosphate + hexadecenoate  (cytosol)
   Genes: B840_RS07645

17. Phosphatidylglycerol synthase (n-C18:0), EC 2.7.8.5
   Glycerol-3-phosphate + CDP-1,2-dioctadecanoylglycerol ⇌ CMP + Phosphatidylglycerophosphate dioctadecanoyl  (cytosol)
   Genes: B840_RS06950 and B840_RS07450

18. phosphatidylglycerol phosphate phosphatase (n-C18:0), EC 3.1.3.27
   H2O + Phosphatidylglycerophosphate dioctadecanoyl → Phosphate + H+ + Phosphatidylglycerol dioctadecanoyl  (cytosol)

19. Lysophospholipase L2 (2-acylglycerophosphotidate, n-C16:0), EC 3.1.1.5
   H2O + 2-hexadecanoyl-sn-glycerol 3-phosphate ⇌ 2 H+ + Glycerol-3-phosphate + Palmitate  (cytosol)
   Genes: B840_RS07645

20. Phosphatidylglycerol synthase (n-C14:1), EC 2.7.8.5
   Glycerol-3-phosphate + CDP-1,2-ditetradec-7-enoylglycerol ⇌ CMP + Phosphatidylglycerophosphate ditetradec-7-enoyl  (cytosol)
   Genes: B840_RS06950 and B840_RS07450

21. sn-Glycero-3-phosphoethanolamine glycerophosphohydrolase, EC 3.1.4.2, 3.1.4.46
   H2O + Glycerophosphoethanolamine ⇌ H+ + Glycerol-3-phosphate + Aminoethanol  (cytosol)
   Genes: B840_RS11605
   KEGG R01470

22. Lysophospholipase L2 (2-acylglycerophosphotidate, n-C14:0), EC 3.1.1.5
   H2O + 2-tetradecanoyl-sn-glycerol 3-phosphate ⇌ 2 H+ + Glycerol-3-phosphate + Myristic acid  (cytosol)
   Genes: B840_RS07645

23. Phosphatidylglycerol synthase (n-C14:0), EC 2.7.8.5
   Glycerol-3-phosphate + CDP-1,2-ditetradecanoylglycerol ⇌ CMP + Phosphatidylglycerophosphate ditetradecanoyl  (cytosol)
   Genes: B840_RS06950 and B840_RS07450

24. Lysophospholipase L1 (2-acylglycerophosphotidate, n-C16:1) (periplasm), EC 3.1.1.5
   H2O + 1-hexadec-9-enoyl-sn-glycerol 3-phosphate ⇌ 2 H+ + Glycerol-3-phosphate + hexadecenoate  (cytosol)
   Genes: B840_RS07645

25. Lysophospholipase L1 (2-acylglycerophosphotidate, n-C14:0) (periplasm), EC 3.1.1.5
   H2O + 1-tetradecanoyl-sn-glycerol 3-phosphate ⇌ H+ + Glycerol-3-phosphate + Myristic acid  (cytosol)
   Genes: B840_RS07645

26. Phosphatidylglycerol synthase (n-C12:0), EC 2.7.8.5
   Glycerol-3-phosphate + CDP-1,2-didodecanoylglycerol ⇌ CMP + Phosphatidylglycerophosphate didodecanoyl  (cytosol)
   Genes: B840_RS06950 and B840_RS07450

27. Phosphatidylglycerol synthase (n-C16:1), EC 2.7.8.5
   Glycerol-3-phosphate + CDP-1,2-dihexadec-9-enoylglycerol ⇌ CMP + Phosphatidylglycerophosphate dihexadec-9-enoyl  (cytosol)
   Genes: B840_RS06950 and B840_RS07450

28. Lysophospholipase L2 (2-acylglycerophosphoethanolamine, n-C14:0), EC 3.1.1.5
   H2O + 2-Acyl-sn-glycero-3-phosphoethanolamine tetradecanoyl ⇌ H+ + Glycerophosphoethanolamine + Myristic acid  (cytosol)
   Genes: B840_RS07645

29. Lysophospholipase L2 (2-acylglycerophosphoethanolamine, n-C18:1), EC 3.1.1.5
   H2O + 2-Acyl-sn-glycero-3-phosphoethanolamine octadec-11-enoyl ⇌ H+ + Glycerophosphoethanolamine + octadecenoate  (cytosol)
   Genes: B840_RS07645

30. Lysophospholipase L2 (2-acylglycerophosphoethanolamine, n-C18:0), EC 3.1.1.5
   H2O + 2-Acyl-sn-glycero-3-phosphoethanolamine (n-C18:0) ⇌ H+ + Glycerophosphoethanolamine + ocdca  (cytosol)
   Genes: B840_RS07645

31. Lysophospholipase L1 (2-acylglycerophosphoethanolamine, n-C14:0) (periplasm), EC 3.1.1.5
   H2O + 1-Acyl-sn-glycero-3-phosphoethanolamine tetradecanoyl ⇌ H+ + Glycerophosphoethanolamine + Myristic acid  (cytosol)
   Genes: B840_RS07645

32. Lysophospholipase L1 (2-acylglycerophosphoethanolamine, n-C12:0) (periplasm), EC 3.1.1.5
   H2O + 1-Acyl-sn-glycero-3-phosphoethanolamine dodecanoyl ⇌ H+ + Glycerophosphoethanolamine + ddca  (cytosol)
   Genes: B840_RS07645

33. Lysophospholipase L1 (2-acylglycerophosphoethanolamine, n-C16:0) (periplasm), EC 3.1.1.5
   H2O + 1-Acyl-sn-glycero-3-phosphoethanolamine hexadecanoyl ⇌ H+ + Palmitate + Glycerophosphoethanolamine  (cytosol)
   Genes: B840_RS07645

34. Lysophospholipase L1 (2-acylglycerophosphoglycerol, n-C16:0) (periplasm), EC 3.1.1.5
   H2O + 1-Acyl-sn-glycero-3-phosphoglycerol hexadecanoyl ⇌ H+ + Palmitate + Glycerophosphoglycerol  (cytosol)
   Genes: B840_RS07645

35. Lysophospholipase L2 (2-acylglycerophosphoglycerol, n-C16:0), EC 3.1.1.5
   H2O + 2-Acyl-sn-glycero-3-phosphoglycerol hexadecanoyl ⇌ H+ + Palmitate + Glycerophosphoglycerol  (cytosol)
   Genes: B840_RS07645

36. Glycerophosphodiester phosphodiesterase (Glycerophosphoglycerol), EC 3.1.4.46
   H2O + Glycerophosphoglycerol → H+ + Glycerol-3-phosphate + Glycerol  (cytosol)
   Genes: B840_RS11605

37. Lysophospholipase L1 (2-acylglycerophosphoglycerol, n-C16:1) (periplasm), EC 3.1.1.5
   H2O + 1-Acyl-sn-glycero-3-phosphoglycerol hexadec-9-enoyl ⇌ H+ + Glycerophosphoglycerol + hexadecenoate  (cytosol)
   Genes: B840_RS07645

38. Lysophospholipase L2 (2-acylglycerophosphoglycerol, n-C12:0), EC 3.1.1.5
   H2O + 2-Acyl-sn-glycero-3-phosphoglycerol dodecanoyl ⇌ H+ + ddca + Glycerophosphoglycerol  (cytosol)
   Genes: B840_RS07645

39. Lysophospholipase L1 (2-acylglycerophosphoglycerol, n-C12:0) (periplasm), EC 3.1.1.5
   H2O + 1-Acyl-sn-glycero-3-phosphoglycerol dodecanoyl ⇌ H+ + ddca + Glycerophosphoglycerol  (cytosol)
   Genes: B840_RS07645

40. Lysophospholipase L1 (2-acylglycerophosphoglycerol, n-C18:0) (periplasm), EC 3.1.1.5
   H2O + 1-Acyl-sn-glycero-3-phosphoglycerol octadecanoyl ⇌ H+ + ocdca + Glycerophosphoglycerol  (cytosol)
   Genes: B840_RS07645

41. Lysophospholipase L2 (2-acylglycerophosphoglycerol, n-C18:0), EC 3.1.1.5
   H2O + 2-Acyl-sn-glycero-3-phosphoglycerol octadecanoyl ⇌ H+ + ocdca + Glycerophosphoglycerol  (cytosol)
   Genes: B840_RS07645

42. Phospholipase A2 (phosphatidylethanolamine, n-C18:0) (periplasm), EC 3.1.1.4
   3 H+ + ocdca + L-2-Lysophosphatidylethanolamine → H2O + phosphatidylethanolamine dioctadecanoyl  (cytosol)

43. Lysophospholipase L1 (2-acylglycerophosphoglycerol, n-C14:1) (periplasm), EC 3.1.1.5
   H2O + 1-Acyl-sn-glycero-3-phosphoglycerol tetradec-7-enoyl ⇌ H+ + Glycerophosphoglycerol + tetradecenoate  (cytosol)
   Genes: B840_RS07645

44. Lysophospholipase L2 (2-acylglycerophosphoglycerol, n-C14:0), EC 3.1.1.5
   H2O + 2-Acyl-sn-glycero-3-phosphoglycerol tetradecanoyl ⇌ H+ + Glycerophosphoglycerol + Myristic acid  (cytosol)
   Genes: B840_RS07645

45. Lysophospholipase L2 (2-acylglycerophosphoglycerol, n-C18:1), EC 3.1.1.5
   H2O + 2-Acyl-sn-glycero-3-phosphoglycerol octadec-11-enoyl ⇌ H+ + Glycerophosphoglycerol + octadecenoate  (cytosol)
   Genes: B840_RS07645

46. Lysophospholipase L1 (2-acylglycerophosphoglycerol, n-C14:0) (periplasm), EC 3.1.1.5
   H2O + 1-Acyl-sn-glycero-3-phosphoglycerol tetradecanoyl ⇌ H+ + Glycerophosphoglycerol + Myristic acid  (cytosol)
   Genes: B840_RS07645

47. Lysophospholipase L1 (2-acylglycerophosphoglycerol, n-C18:1) (periplasm), EC 3.1.1.5
   H2O + 1-Acyl-sn-glycero-3-phosphoglycerol octadec-11-enoyl ⇌ H+ + Glycerophosphoglycerol + octadecenoate  (cytosol)
   Genes: B840_RS07645

48. Lysophospholipase L2 (2-acylglycerophosphoglycerol, n-C16:1), EC 3.1.1.5
   H2O + 2-Acyl-sn-glycero-3-phosphoglycerol hexadec-9-enoyl ⇌ H+ + Glycerophosphoglycerol + hexadecenoate  (cytosol)
   Genes: B840_RS07645

49. Lysophospholipase L2 (2-acylglycerophosphoethanolamine, n-C16:1), EC 3.1.1.5
   H2O + 2-Acyl-sn-glycero-3-phosphoethanolamine hexadec-9-enoyl ⇌ H+ + Glycerophosphoethanolamine + hexadecenoate  (cytosol)
   Genes: B840_RS07645

50. Lysophospholipase L1 (2-acylglycerophosphoethanolamine, n-C14:1) (periplasm), EC 3.1.1.5
   H2O + 1-Acyl-sn-glycero-3-phosphoethanolamine tetradec-7-enoyl ⇌ H+ + Glycerophosphoethanolamine + tetradecenoate  (cytosol)
   Genes: B840_RS07645

51. 1-tetradecanoyl-sn-glycerol 3-phosphate O-acyltransferase (n-C14:0), EC 2.3.1.51
   H+ + Myristoyl-ACP + 1-tetradecanoyl-sn-glycerol 3-phosphate → ACP + 1,2-ditetradecanoyl-sn-glycerol 3-phosphate  (cytosol)
   Genes: B840_RS11550 and B840_RS08360

52. 1-octadecanoyl-sn-glycerol 3-phosphate O-acyltransferase (n-C18:0), EC 2.3.1.51
   2 H+ + Octadecanoyl-ACP + 1-octadecanoyl-sn-glycerol 3-phosphate ⇌ ACP + 1,2-dioctadecanoyl-sn-glycerol 3-phosphate  (cytosol)
   Genes: B840_RS11550 and B840_RS08360

53. CDP-diacylglycerol synthetase (n-C18:0), EC 2.7.7.41
   CTP + 1,2-dioctadecanoyl-sn-glycerol 3-phosphate ⇌ PPi + H+ + CDP-1,2-dioctadecanoylglycerol  (cytosol)
   Genes: B840_RS07705

54. Phosphatidylserine syntase (n-C18:0), EC 2.7.8.8
   L-Serine + CDP-1,2-dioctadecanoylglycerol → CMP + 2 H+ + phosphatidylserine dioctadecanoyl  (cytosol)

55. Phosphatidylserine decarboxylase (n-C18:0), EC 4.1.1.65
   2 H+ + phosphatidylserine dioctadecanoyl → CO2 + phosphatidylethanolamine dioctadecanoyl  (cytosol)

56. CDP-diacylglycerol synthetase (n-C14:0), EC 2.7.7.41
   CTP + 1,2-ditetradecanoyl-sn-glycerol 3-phosphate ⇌ PPi + H+ + CDP-1,2-ditetradecanoylglycerol  (cytosol)
   Genes: B840_RS07705

57. 1-tetradecanoyl-sn-glycerol 3-phosphate O-acyltransferase (n-C12:0), EC 2.3.1.51
   H+ + Dodecanoyl-ACP + 1-dodecanoyl-sn-glycerol 3-phosphate → ACP + 1,2-didodecanoyl-sn-glycerol 3-phosphate  (cytosol)
   Genes: B840_RS11550 and B840_RS08360

58. CDP-diacylglycerol synthetase (n-C12:0), EC 2.7.7.41
   CTP + 1,2-didodecanoyl-sn-glycerol 3-phosphate ⇌ PPi + H+ + CDP-1,2-didodecanoylglycerol  (cytosol)
   Genes: B840_RS07705

59. sn-Glycero-3-phosphocholine glycerophosphohydrolase, EC 3.1.4.2, 3.1.4.46
   H2O + Glycerophosphocholine → H+ + Glycerol-3-phosphate + Choline  (cytosol)
   Genes: B840_RS11605
   KEGG R01030

60. 1-hexadecanoyl-sn-glycerol 3-phosphate O-acyltransferase (n-C16:0), EC 2.3.1.51
   H+ + Palmitoyl-ACP + 1-hexadecanoyl-sn-glycerol 3-phosphate → ACP + 1,2-dihexadecanoyl-sn-glycerol 3-phosphate  (cytosol)
   Genes: B840_RS11550 and B840_RS08360

61. CDP-diacylglycerol synthetase (n-C16:0), EC 2.7.7.41
   CTP + 1,2-dihexadecanoyl-sn-glycerol 3-phosphate ⇌ PPi + H+ + CDP-1,2-dihexadecanoylglycerol  (cytosol)
   Genes: B840_RS07705

62. Lysophospholipase L1 (2-acylglycerophosphotidate, n-C14:1) (periplasm), EC 3.1.1.5
   H2O + 1-tetradec-7-enoyl-sn-glycerol 3-phosphate → 2 H+ + Glycerol-3-phosphate + tetradecenoate  (cytosol)
   Genes: B840_RS07645

63. 1-tetradec-7-enoyl-sn-glycerol 3-phosphate O-acyltransferase (n-C14:1), EC 2.3.1.51
   H+ + Tetradecenoyl-ACP + 1-tetradec-7-enoyl-sn-glycerol 3-phosphate → ACP + 1,2-ditetradec-7-enoyl-sn-glycerol 3-phosphate  (cytosol)
   Genes: B840_RS11550 and B840_RS08360

64. CDP-diacylglycerol synthetase (n-C14:1), EC 2.7.7.41
   CTP + 1,2-ditetradec-7-enoyl-sn-glycerol 3-phosphate ⇌ PPi + H+ + CDP-1,2-ditetradec-7-enoylglycerol  (cytosol)
   Genes: B840_RS07705

65. Lysophospholipase L2 (2-acylglycerophosphoglycerol, n-C14:1), EC 3.1.1.5
   H2O + 2-Acyl-sn-glycero-3-phosphoglycerol tetradec-7-enoyl → H+ + Glycerophosphoglycerol + tetradecenoate  (cytosol)
   Genes: B840_RS07645

66. 1-octadec-7-enoyl-sn-glycerol 3-phosphate O-acyltransferase (n-C18:1), EC 2.3.1.51
   H+ + Octadecenoyl-ACP + 1-octadec-11-enoyl-sn-glycerol 3-phosphate → ACP + 1,2-dioctadec-11-enoyl-sn-glycerol 3-phosphate  (cytosol)
   Genes: B840_RS11550 and B840_RS08360

67. CDP-diacylglycerol synthetase (n-C18:1), EC 2.7.7.41
   CTP + 1,2-dioctadec-11-enoyl-sn-glycerol 3-phosphate ⇌ PPi + H+ + CDP-1,2-dioctadec-11-enoylglycerol  (cytosol)
   Genes: B840_RS07705

68. Lysophospholipase L2 (2-acylglycerophosphoethanolamine, n-C14:1), EC 3.1.1.5
   H2O + 2-Acyl-sn-glycero-3-phosphoethanolamine tetradec-7-enoyl → H+ + Glycerophosphoethanolamine + tetradecenoate  (cytosol)
   Genes: B840_RS07645

69. 1-hexadec-7-enoyl-sn-glycerol 3-phosphate O-acyltransferase (n-C16:1), EC 2.3.1.51
   H+ + Hexadecenoyl-ACP + 1-hexadec-9-enoyl-sn-glycerol 3-phosphate → ACP + 1,2-dihexadec-9-enoyl-sn-glycerol 3-phosphate  (cytosol)
   Genes: B840_RS11550 and B840_RS08360

70. CDP-diacylglycerol synthetase (n-C16:1), EC 2.7.7.41
   CTP + 1,2-dihexadec-9-enoyl-sn-glycerol 3-phosphate ⇌ PPi + H+ + CDP-1,2-dihexadec-9-enoylglycerol  (cytosol)
   Genes: B840_RS07705

71. Lysophospholipase L1 (2-acylglycerophosphoethanolamine, n-C18:0) (periplasm), EC 3.1.1.5
   H2O + H+ + L-2-Lysophosphatidylethanolamine → Glycerophosphoethanolamine + ocdca  (cytosol)
   Genes: B840_RS07645

72. Lysophospholipase L2 (2-acylglycerophosphotidate, n-C14:1), EC 3.1.1.5
   H2O + 2-tetradec-7-enoyl-sn-glycerol 3-phosphate → 2 H+ + Glycerol-3-phosphate + tetradecenoate  (cytosol)
   Genes: B840_RS07645

Genes: B840_RS07645, B840_RS11550, B840_RS08360, B840_RS07705, B840_RS11605, B840_RS05450, B840_RS06950, B840_RS07450

Subsystem: Glycerophospholipid metabolism